Pathway: Metabolic pathways - Neisseria meningitidis 8013 (serogroup C) (part 5 of 5)
KEGG pathway nmt01100
Organism: Neisseria meningitidis 8013 (serogroup C) (Prokaryotes > Bacteria > Betaproteobacteria > Neisseria)
Genes are placed on KEGG's reference pathway by orthology. The organism may not use every step.

[Further reactions]
* 3-Methyl-2-oxobutanoic acid <=> L-Valine. L-Valine + Pyruvate <=> 3-Methyl-2-oxobutanoic acid + L-Alanine (R01215, EC 2.6.1.66). Catalysed by valine--pyruvate aminotransferase: avtA (NMV_1985); alanine-synthesizing transaminase: NMV_0912.
* D-Fructose 1-phosphate <=> Glycerone phosphate. D-Fructose 1-phosphate <=> Glycerone phosphate + D-Glyceraldehyde (R02568, EC 4.1.2.13). Catalysed by fructose-bisphosphate aldolase, class II: fba.
* D-Mannose <=> D-Mannose 6-phosphate. Protein N(pi)-phospho-L-histidine + D-Mannose <=> Protein histidine + D-Mannose 6-phosphate (R02630, EC 2.7.1.191). Catalysed by mannose PTS system EIIA component: ptsIIA (NMV_2249).
* alpha-D-Glucose <=> beta-D-Glucose (R01602, EC 5.1.3.3). Catalysed by aldose 1-epimerase: galM.
* beta-D-Glucose <=> beta-D-Glucose 6-phosphate. ATP + beta-D-Glucose <=> ADP + beta-D-Glucose 6-phosphate (R01600, EC 2.7.1.2). Catalysed by glucokinase: glk.
* CTP <=> CMP. CTP + H2O <=> CMP + Diphosphate (R00515, EC 3.6.1.-). Catalysed by nucleoside triphosphate pyrophosphatase: NMV_1814.
* CMP <=> Cytidine. CMP + H2O <=> Cytidine + Orthophosphate (R00511, EC 3.1.3.5). Catalysed by 5'/3'-nucleotidase: surE.
* CDP <=> CMP. ATP + CMP <=> ADP + CDP (R00512, EC 2.7.4.25). Catalysed by CMP/dCMP kinase: cmk (NMV_1096).
* dCTP <=> dUTP. dCTP + H2O <=> dUTP + Ammonia (R02325, EC 3.5.4.13). Catalysed by dCTP deaminase: dcd (NMV_1559).
* dUDP <=> dUMP. ATP + dUMP <=> ADP + dUDP (R02098, EC 2.7.4.9). Catalysed by dTMP kinase: tmk.
* L-Serine <=> Dehydroalanine. L-Serine <=> Dehydroalanine + H2O (R00590, EC 4.3.1.17). Catalysed by L-serine dehydratase: sda.
* L-Serine <=> 5,10-Methylenetetrahydromethanopterin. L-Serine + 5,6,7,8-Tetrahydromethanopterin <=> 5,10-Methylenetetrahydromethanopterin + Glycine + H2O (R09099, EC 2.1.2.1). Catalysed by glycine hydroxymethyltransferase: glyA.
* N-Acetyl-D-glucosamine <=> N-Acetyl-alpha-D-glucosamine 1-phosphate. N-Acetyl-D-glucosamine + ATP <=> N-Acetyl-alpha-D-glucosamine 1-phosphate + ADP (R08968, EC 2.7.1.162, 2.7.1.-). Catalysed by N-acetylmuramate 1-kinase: NMV_0305.
* Chitobiose <=> N-Acetyl-D-glucosamine. Chitobiose + H2O <=> 2 N-Acetyl-D-glucosamine (R00022, EC 3.2.1.52). Catalysed by beta-N-acetylhexosaminidase: nagZ (NMV_1897).
* Uroporphyrinogen I <=> Coproporphyrinogen I. Uroporphyrinogen I <=> Coproporphyrinogen I + 4 CO2 (R04972, EC 4.1.1.37). Catalysed by uroporphyrinogen decarboxylase: hemE.
* Hydroxyproline <=> L-1-Pyrroline-3-hydroxy-5-carboxylate. Hydroxyproline + NAD+ <=> L-1-Pyrroline-3-hydroxy-5-carboxylate + NADH + H+ (R03291, EC 1.5.1.2). Catalysed by pyrroline-5-carboxylate reductase: proC.
* Hydroxyproline <=> L-1-Pyrroline-3-hydroxy-5-carboxylate. Hydroxyproline + NADP+ <=> L-1-Pyrroline-3-hydroxy-5-carboxylate + NADPH + H+ (R03293, EC 1.5.1.2). Catalysed by pyrroline-5-carboxylate reductase: proC.
* alpha-D-Ribose 1-phosphate <=> D-Ribose 5-phosphate (R01057, EC 5.4.2.2). Catalysed by phosphomannomutase / phosphoglucomutase: pgm.
* UMP <=> UTP. UTP + H2O <=> UMP + Diphosphate (R00662, EC 3.6.1.-). Catalysed by nucleoside triphosphate pyrophosphatase: NMV_1814.
* UMP <=> Uridine. UMP + H2O <=> Uridine + Orthophosphate (R00963, EC 3.1.3.5). Catalysed by 5'/3'-nucleotidase: surE.
* UMP <=> Uracil. UMP + Diphosphate <=> Uracil + 5-Phospho-alpha-D-ribose 1-diphosphate (R00966, EC 2.4.2.9). Catalysed by uracil phosphoribosyltransferase: upp (NMV_1621).
* Thiamin diphosphate <=> Thiamin monophosphate. Thiamin diphosphate + H2O <=> Thiamin monophosphate + Orthophosphate (R00615, EC 3.6.1.-). Catalysed by ribosome biogenesis GTPase / thiamine phosphate phosphatase: NMV_0288.
* Thiamin diphosphate <=> Thiamin triphosphate. Thiamin diphosphate + ADP <=> Thiamin triphosphate + AMP (R11319, EC 2.7.4.3). Catalysed by adenylate kinase: adk.
* Inositol 1-phosphate <=> myo-Inositol. Inositol 1-phosphate + H2O <=> myo-Inositol + Orthophosphate (R01185, EC 3.1.3.25). Catalysed by myo-inositol-1(or 4)-monophosphatase: suhB, NMV_2115.
* 2-Polyprenyl-6-methoxy-1,4-benzoquinone <=> 2-Polyprenyl-3-methyl-6-methoxy-1,4-benzoquinone. 2-Polyprenyl-6-methoxy-1,4-benzoquinone + S-Adenosyl-L-methionine <=> 2-Polyprenyl-3-methyl-6-methoxy-1,4-benzoquinone + S-Adenosyl-L-homocysteine (R08774). Catalysed by demethylmenaquinone methyltransferase / 2-methoxy-6-polyprenyl-1,4-benzoquinol methylase: ubiE.
* meso-2,6-Diaminoheptanedioate <=> UDP-N-acetylmuramoyl-L-alanyl-gamma-D-glutamyl-meso-2,6-diaminopimelate. ATP + UDP-N-acetylmuramoyl-L-alanyl-D-glutamate + meso-2,6-Diaminoheptanedioate <=> ADP + Orthophosphate + UDP-N-acetylmuramoyl-L-alanyl-gamma-D-glutamyl-meso-2,6-diaminopimelate (R02788, EC 6.3.2.13). Catalysed by UDP-N-acetylmuramoyl-L-alanyl-D-glutamate--2,6-diaminopimelate ligase: murE (NMV_0456).
* UDP-N-acetylmuramoyl-L-alanyl-gamma-D-glutamyl-meso-2,6-diaminopimelate <=> UDP-N-acetylmuramoyl-L-alanyl-D-glutamyl-6-carboxy-L-lysyl-D-alanyl-D-alanine. ATP + UDP-N-acetylmuramoyl-L-alanyl-gamma-D-glutamyl-meso-2,6-diaminopimelate + D-Alanyl-D-alanine <=> ADP + Orthophosphate + UDP-N-acetylmuramoyl-L-alanyl-D-glutamyl-6-carboxy-L-lysyl-D-alanyl-D-alanine (R04617, EC 6.3.2.10). Catalysed by UDP-N-acetylmuramoyl-tripeptide--D-alanyl-D-alanine ligase: murF (NMV_0458).
* UDP-N-acetylmuramoyl-L-alanyl-D-glutamyl-6-carboxy-L-lysyl-D-alanyl-D-alanine <=> Undecaprenyl-diphospho-N-acetylmuramoyl-L-alanyl-D-glutamyl-meso-2,6-diaminopimeloyl-D-alanyl-D-alanine. UDP-N-acetylmuramoyl-L-alanyl-D-glutamyl-6-carboxy-L-lysyl-D-alanyl-D-alanine + di-trans,poly-cis-Undecaprenyl phosphate <=> UMP + Undecaprenyl-diphospho-N-acetylmuramoyl-L-alanyl-D-glutamyl-meso-2,6-diaminopimeloyl-D-alanyl-D-alanine (R05630, EC 2.7.8.13). Catalysed by phospho-N-acetylmuramoyl-pentapeptide-transferase: mraY (NMV_0460).
* Undecaprenyl-diphospho-N-acetylmuramoyl-L-alanyl-D-glutamyl-meso-2,6-diaminopimeloyl-D-alanyl-D-alanine <=> Undecaprenyl-diphospho-N-acetylmuramoyl-(N-acetylglucosamine)-L-alanyl-D-glutamyl-meso-2,6-diaminopimeloyl-D-alanyl-D-alanine. Undecaprenyl-diphospho-N-acetylmuramoyl-L-alanyl-D-glutamyl-meso-2,6-diaminopimeloyl-D-alanyl-D-alanine + UDP-N-acetyl-alpha-D-glucosamine <=> Undecaprenyl-diphospho-N-acetylmuramoyl-(N-acetylglucosamine)-L-alanyl-D-glutamyl-meso-2,6-diaminopimeloyl-D-alanyl-D-alanine + UDP (R05032, EC 2.4.1.227). Catalysed by UDP-N-acetylglucosamine--N-acetylmuramyl-(pentapeptide) pyrophosphoryl-undecaprenol N-acetylglucosamine transferase: murG (NMV_0464).
* O-Succinyl-L-homoserine <=> 2-Oxobutanoate. O-Succinyl-L-homoserine + H2O <=> 2-Oxobutanoate + Succinate + Ammonia (R00999, EC 2.5.1.48). Catalysed by cystathionine gamma-synthase: metC.
* O-Succinyl-L-homoserine <=> L-Homocysteine. O-Succinyl-L-homoserine + Hydrogen sulfide <=> L-Homocysteine + Succinate (R01288, EC 2.5.1.48, 2.5.1.-). Catalysed by cystathionine gamma-synthase: metC; O-succinylhomoserine sulfhydrylase: metZ (NMV_0770).
* 3-Hydroxyanthranilate <=> Cinnavalininate. 2 3-Hydroxyanthranilate + 4 Oxygen <=> Cinnavalininate + 2 Superoxide + 2 Hydrogen peroxide + 2 H+ (R02670, EC 1.11.1.6). Catalysed by catalase: katA (NMV_0236).
* Nicotinate D-ribonucleotide <=> Nicotinate. Nicotinate D-ribonucleotide + Diphosphate + ADP + Orthophosphate <=> Nicotinate + 5-Phospho-alpha-D-ribose 1-diphosphate + ATP + H2O + H+ (R01724, EC 6.3.4.21). Catalysed by nicotinate phosphoribosyltransferase: pncB (NMV_0887).
* Nicotinate <=> Nicotinamide. Nicotinamide + H2O <=> Nicotinate + Ammonia (R01268, EC 3.5.1.19). Catalysed by nicotinamidase/pyrazinamidase: NMV_2371.
* Nicotinate D-ribonucleotide <=> Nicotinate D-ribonucleoside. Nicotinate D-ribonucleotide + H2O <=> Nicotinate D-ribonucleoside + Orthophosphate (R03346, EC 3.1.3.5). Catalysed by 5'/3'-nucleotidase: surE.
* NAD+ <=> NADP+. ATP + NAD+ <=> ADP + NADP+ (R00104, EC 2.7.1.23). Catalysed by NAD+ kinase: NMV_1590.
* NAD+ <=> NADP+. NADPH + NAD+ + H+ <=> NADP+ + NADH + H+ (R13176, EC 7.1.1.1). Catalysed by proton-translocating NAD(P)+ transhydrogenase subunit alpha: pntA (NMV_1405); proton-translocating NAD(P)+ transhydrogenase subunit beta: pntB (NMV_1407).
* dGDP <=> dGTP. dGTP + Pyruvate <=> dGDP + Phosphoenolpyruvate (R01858, EC 2.7.1.40). Catalysed by pyruvate kinase: pykA.
* dGDP <=> dGMP. ATP + dGMP <=> ADP + dGDP (R02090, EC 2.7.4.8). Catalysed by guanylate kinase: gmk.
* dCDP <=> dCMP. ATP + dCMP <=> ADP + dCDP (R01665, EC 2.7.4.25). Catalysed by CMP/dCMP kinase: cmk.
* L-Alanine <=> D-Alanine (R00401, EC 5.1.1.1). Catalysed by alanine racemase: alr (NMV_0732).
* Indole <=> L-Tryptophan. L-Serine + Indole <=> L-Tryptophan + H2O (R00674, EC 4.2.1.20). Catalysed by tryptophan synthase alpha chain: trpA; tryptophan synthase beta chain: trpB.
* Pyridoxal phosphate <=> Pyridoxamine phosphate. Pyridoxamine phosphate + H2O + Oxygen <=> Pyridoxal phosphate + Ammonia + Hydrogen peroxide (R00277, EC 1.4.3.5). Catalysed by pyridoxamine 5'-phosphate oxidase: pdxH.
* D-Gluconic acid <=> 6-Phospho-D-gluconate. ATP + D-Gluconic acid <=> ADP + 6-Phospho-D-gluconate (R01737, EC 2.7.1.12). Catalysed by gluconokinase: NMV_2231.
* O-Phospho-L-serine <=> L-Cysteine. O-Phospho-L-serine + Hydrogen sulfide <=> L-Cysteine + Orthophosphate (R07274, EC 2.5.1.47). Catalysed by cysteine synthase: cysK.
* dTTP <=> dTMP. dTTP + H2O <=> dTMP + Diphosphate (R11323, EC 3.6.1.-). Catalysed by nucleoside triphosphate pyrophosphatase: NMV_1814.
* Thymidine <=> dTMP. dTMP + H2O <=> Thymidine + Orthophosphate (R01569, EC 3.1.3.5). Catalysed by 5'/3'-nucleotidase: surE.
* 7,8-Diaminononanoate <=> 8-Amino-7-(carboxyamino)nonanoate. 7,8-Diaminononanoate + CO2 <=> 8-Amino-7-(carboxyamino)nonanoate (R12933, EC 6.3.3.3). Catalysed by dethiobiotin synthetase: bioD.
* Biotin <=> Biotinyl-5'-AMP. ATP + Biotin <=> Diphosphate + Biotinyl-5'-AMP (R01074, EC 6.3.4.15). Catalysed by biotin---[acetyl-CoA-carboxylase] ligase / type III pantothenate kinase: NMV_2277.
* Biotinyl-5'-AMP <=> Holo-[carboxylase]. Biotinyl-5'-AMP + Apo-[carboxylase] <=> AMP + Holo-[carboxylase] (R05145, EC 6.3.4.15). Catalysed by biotin---[acetyl-CoA-carboxylase] ligase / type III pantothenate kinase: NMV_2277.
* HCO3- <=> CO2. HCO3- + H+ <=> CO2 + H2O (R10092, EC 4.2.1.1). Catalysed by carbonic anhydrase: NMV_2228.
* Maltose <=> D-Glucose. Maltose + Orthophosphate <=> D-Glucose + beta-D-Glucose 1-phosphate (R01555, EC 2.4.1.8). Catalysed by maltose phosphorylase: NMV_0426.
* Tetrahydrobiopterin <=> 7,8-Dihydrobiopterin. Tetrahydrobiopterin + NADP+ <=> 7,8-Dihydrobiopterin + NADPH + H+ (R11765, EC 1.5.1.3). Catalysed by dihydrofolate reductase: folA.
* Reduced FMN <=> Prenylated FMNH2. Dimethylallyl phosphate + Reduced FMN <=> Prenylated FMNH2 + Orthophosphate (R11225, EC 2.5.1.129). Catalysed by flavin prenyltransferase: NMV_2136.
* S-(Hydroxymethyl)glutathione <=> S-Formylglutathione. S-(Hydroxymethyl)glutathione + NAD+ <=> S-Formylglutathione + NADH + H+ (R06983, EC 1.1.1.284). Catalysed by S-(hydroxymethyl)glutathione dehydrogenase / alcohol dehydrogenase: NMV_1092.
* S-Formylglutathione <=> Formate. S-Formylglutathione + H2O <=> Formate + Glutathione (R00527, EC 3.1.2.12). Catalysed by S-formylglutathione hydrolase: NMV_1091.
* Molybdoenzyme molybdenum cofactor <=> Guanylyl molybdenum cofactor. Molybdoenzyme molybdenum cofactor + GTP <=> Guanylyl molybdenum cofactor + Diphosphate (R11581, EC 2.7.7.77). Catalysed by molybdenum cofactor guanylyltransferase: NMV_1181.
* 5-Oxoproline <=> L-Glutamate. ATP + 5-Oxoproline + 2 H2O <=> ADP + Orthophosphate + L-Glutamate (R00251, EC 3.5.2.9). Catalysed by 5-oxoprolinase (ATP-hydrolysing) subunit A: NMV_0256; 5-oxoprolinase (ATP-hydrolysing) subunit B: NMV_0258; 5-oxoprolinase (ATP-hydrolysing) subunit C: NMV_0257.
* Propanoate <=> Propanoyl phosphate. ATP + Propanoate <=> ADP + Propanoyl phosphate (R01353, EC 2.7.2.1). Catalysed by acetate kinase: ackA2, ackA1.
* myo-Inositol 4-phosphate <=> myo-Inositol. myo-Inositol 4-phosphate + H2O <=> myo-Inositol + Orthophosphate (R01186, EC 3.1.3.25). Catalysed by myo-inositol-1(or 4)-monophosphatase: suhB, NMV_2115.
* 3,4-Dihydroxymandelaldehyde <=> 3,4-Dihydroxyphenylethyleneglycol. 3,4-Dihydroxyphenylethyleneglycol + NAD+ <=> 3,4-Dihydroxymandelaldehyde + NADH + H+ (R04880, EC 1.1.1.1). Catalysed by S-(hydroxymethyl)glutathione dehydrogenase / alcohol dehydrogenase: NMV_1092; alcohol dehydrogenase, propanol-preferring: NMV_1879.
* L-Glutamate 5-semialdehyde <=> L-Glutamate. L-Glutamate 5-semialdehyde + NAD+ + H2O <=> L-Glutamate + NADH + H+ (R00245, EC 1.2.1.88). Catalysed by RHH-type transcriptional regulator, proline utilization regulon repressor / proline dehydrogenase / delta 1-pyrroline-5-carboxylate dehydrogenase: putA.
* sn-Glycerol 3-phosphate <=> Glycerone phosphate. sn-Glycerol 3-phosphate + NAD+ <=> Glycerone phosphate + NADH + H+ (R00842, EC 1.1.1.94). Catalysed by glycerol-3-phosphate dehydrogenase (NAD(P)+): gpsA (NMV_2263).
* sn-Glycerol 3-phosphate <=> Glycerone phosphate. sn-Glycerol 3-phosphate + NADP+ <=> Glycerone phosphate + NADPH + H+ (R00844, EC 1.1.1.94). Catalysed by glycerol-3-phosphate dehydrogenase (NAD(P)+): gpsA.
* sn-Glycerol 3-phosphate <=> 1-Acyl-sn-glycerol 3-phosphate. Acyl phosphate + sn-Glycerol 3-phosphate <=> 1-Acyl-sn-glycerol 3-phosphate + Orthophosphate (R12241, EC 2.3.1.275). Catalysed by acyl phosphate:glycerol-3-phosphate acyltransferase: NMV_1333.
* 1-Organyl-2-lyso-sn-glycero-3-phosphocholine <=> 1-Radyl-2-acyl-sn-glycero-3-phosphocholine. 1-Radyl-2-acyl-sn-glycero-3-phosphocholine + H2O <=> 1-Organyl-2-lyso-sn-glycero-3-phosphocholine + Carboxylate (R07387, EC 3.1.1.4). Catalysed by phospholipase A1/A2: NMV_0510.
* 1,2-Diacyl-sn-glycerol <=> Phosphatidate. ATP + 1,2-Diacyl-sn-glycerol <=> ADP + Phosphatidate (R02240, EC 2.7.1.107). Catalysed by diacylglycerol kinase (ATP): dgk (NMV_0842).
* CDP-diacylglycerol <=> Phosphatidylglycerophosphate. CDP-diacylglycerol + sn-Glycerol 3-phosphate <=> CMP + Phosphatidylglycerophosphate (R01801, EC 2.7.8.5). Catalysed by CDP-diacylglycerol---glycerol-3-phosphate 3-phosphatidyltransferase: pgsA (NMV_0794).
* Phosphatidylglycerophosphate <=> Phosphatidylglycerol. Phosphatidylglycerophosphate + H2O <=> Phosphatidylglycerol + Orthophosphate (R02029, EC 3.1.3.27). Catalysed by phosphatidylglycerophosphatase A: pgpA (NMV_0422).
* CDP-diacylglycerol + Phosphatidylglycerol <=> Cardiolipin. Phosphatidylglycerol + CDP-diacylglycerol <=> Cardiolipin + CMP (R02030, EC 2.7.8.41). Catalysed by cardiolipin synthase (CMP-forming): pgsA.
* Cardiolipin <=> Phosphatidylglycerol. Phosphatidylglycerol + Phosphatidylethanolamine <=> Cardiolipin + Ethanolamine (R11062, EC 2.7.8.-). Catalysed by cardiolipin synthase C: NMV_0954.
* D-Glucose 6-phosphate <=> D-Glucose. ATP + D-Glucose <=> ADP + D-Glucose 6-phosphate (R00299, EC 2.7.1.2). Catalysed by glucokinase: glk.
* D-Glucose 6-phosphate <=> D-Fructose 6-phosphate (R00771, EC 5.3.1.9). Catalysed by glucose-6-phosphate isomerase: pgi2, pgi1.
* Glutathione <=> Cys-Gly. Glutathione + H2O <=> Cys-Gly + L-Glutamate (R00494, EC 3.4.19.13). Catalysed by gamma-glutamyltranspeptidase / glutathione hydrolase: ggt (NMV_1340).
* Cys-Gly <=> Glycine + L-Cysteine. Cys-Gly + H2O <=> L-Cysteine + Glycine (R00899, EC 3.4.11.1, 3.4.11.2). Catalysed by leucyl aminopeptidase: pepA (NMV_0831); aminopeptidase N: pepN (NMV_0980).
* Glutathione <=> (5-L-Glutamyl)-L-amino acid. Glutathione + L-Amino acid <=> Cys-Gly + (5-L-Glutamyl)-L-amino acid (R01262, EC 2.3.2.2). Catalysed by gamma-glutamyltranspeptidase / glutathione hydrolase: ggt.
* R-S-Glutathione <=> R-S-Cysteinylglycine. R-S-Glutathione + H2O <=> R-S-Cysteinylglycine + L-Glutamate (R03916, EC 2.3.2.2). Catalysed by gamma-glutamyltranspeptidase / glutathione hydrolase: ggt.
* R-S-Cysteinylglycine <=> S-Substituted L-cysteine. R-S-Cysteinylglycine + H2O <=> S-Substituted L-cysteine + Glycine (R04951, EC 3.4.11.1, 3.4.11.2). Catalysed by leucyl aminopeptidase: pepA; aminopeptidase N: pepN.
* Glutathione disulfide <=> Glutathione. Hydrogen peroxide + 2 Glutathione <=> Glutathione disulfide + 2 H2O (R00274, EC 1.11.1.9). Catalysed by glutathione peroxidase: NMV_0754.
* Glutathione disulfide <=> Glutathione. 2 Glutathione + ROOH <=> Glutathione disulfide + H2O + ROH (R12578, EC 1.11.1.27). Catalysed by glutathione-dependent peroxiredoxin: NMV_1449.
* Nitroalkane <=> Nitrite. Ethylnitronate + Oxygen + Reduced FMN <=> Acetaldehyde + Nitrite + FMN + H2O (R00025, EC 1.13.12.16). Catalysed by nitronate monooxygenase: NMV_0932.
* Peptide <=> L-Proline. Peptide + H2O <=> L-Proline + Peptide (R00135, EC 3.4.11.5). Catalysed by proline iminopeptidase: pip (NMV_1469).
* 4-Hydroxy-2-oxoglutarate <=> Glyoxylate. 4-Hydroxy-2-oxoglutarate <=> Pyruvate + Glyoxylate (R00470, EC 4.1.3.42). Catalysed by 2-dehydro-3-deoxyphosphogluconate aldolase / (4S)-4-hydroxy-2-oxoglutarate aldolase: eda.
* L-Asparagine <=> L-Aspartate. L-Asparagine + H2O <=> L-Aspartate + Ammonia (R00485, EC 3.5.1.1). Catalysed by L-asparaginase: NMV_0682.
* ITP <=> IMP. ITP + H2O <=> IMP + Diphosphate (R00720, EC 3.6.1.66). Catalysed by XTP/dITP diphosphohydrolase: NMV_1770.
* ITP <=> IDP. ATP + IDP <=> ADP + ITP (R00722, EC 2.7.4.6). Catalysed by nucleoside-diphosphate kinase: ndk.
* Ethanol <=> Acetaldehyde. Ethanol + NAD+ <=> Acetaldehyde + NADH + H+ (R00754, EC 1.1.1.1). Catalysed by S-(hydroxymethyl)glutathione dehydrogenase / alcohol dehydrogenase: NMV_1092; alcohol dehydrogenase, propanol-preferring: NMV_1879.
* ADP-ribose <=> D-Ribose 5-phosphate. ADP-ribose + H2O <=> AMP + D-Ribose 5-phosphate (R01054, EC 3.6.1.13, 3.6.1.-). Catalysed by ADP-ribose diphosphatase: nudF (NMV_1331).
* Acyl-[acyl-carrier protein] <=> trans-2,3-Dehydroacyl-[acyl-carrier protein]. Acyl-[acyl-carrier protein] + NADP+ <=> trans-2,3-Dehydroacyl-[acyl-carrier protein] + NADPH + H+ (R01404, EC 1.3.1.10). Catalysed by enoyl-[acyl-carrier protein] reductase I: fabI.
* Deoxycytidine <=> dCMP. dCMP + H2O <=> Deoxycytidine + Orthophosphate (R01664, EC 3.1.3.5). Catalysed by 5'/3'-nucleotidase: surE.
* Pyridoxal <=> Pyridoxamine. Pyridoxamine + H2O + Oxygen <=> Pyridoxal + Ammonia + Hydrogen peroxide (R01710, EC 1.4.3.5). Catalysed by pyridoxamine 5'-phosphate oxidase: pdxH.
* Pyridoxal <=> Pyridoxine. Pyridoxine + Oxygen <=> Pyridoxal + Hydrogen peroxide (R01711, EC 1.4.3.5). Catalysed by pyridoxamine 5'-phosphate oxidase: pdxH.
* (R)-S-Lactoylglutathione <=> (R)-Lactate. (R)-S-Lactoylglutathione + H2O <=> Glutathione + (R)-Lactate (R01736, EC 3.1.2.6). Catalysed by hydroxyacylglutathione hydrolase: NMV_2197, NMV_2252.
* O-Acetyl-L-homoserine <=> L-Homoserine. Acetyl-CoA + L-Homoserine <=> CoA + O-Acetyl-L-homoserine (R01776, EC 2.3.1.31). Catalysed by homoserine O-acetyltransferase/O-succinyltransferase: metX.
* O-Acetyl-L-homoserine <=> L-Homocysteine. O-Acetyl-L-homoserine + Thiosulfate + Thioredoxin + H+ <=> L-Homocysteine + Sulfite + Thioredoxin disulfide + Acetate (R02026). Catalysed by cystathionine gamma-synthase: metC.
* (S)-Lactaldehyde <=> (S)-Lactate. (S)-Lactaldehyde + NAD+ + H2O <=> (S)-Lactate + NADH + H+ (R01446, EC 1.2.1.22). Catalysed by lactaldehyde dehydrogenase / glycolaldehyde dehydrogenase: aldA.
* Arachidonate <=> Phosphatidylcholine. Phosphatidylcholine + H2O <=> 1-Acyl-sn-glycero-3-phosphocholine + Arachidonate (R01317, EC 3.1.1.4). Catalysed by phospholipase A1/A2: NMV_0510.
* Nicotinamide-beta-riboside <=> Nicotinamide D-ribonucleotide. Nicotinamide D-ribonucleotide + H2O <=> Nicotinamide-beta-riboside + Orthophosphate (R02323, EC 3.1.3.5). Catalysed by 5'/3'-nucleotidase: surE.
* Nicotinamide D-ribonucleotide <=> NAD+. ATP + Nicotinamide D-ribonucleotide <=> Diphosphate + NAD+ (R00137, EC 2.7.7.18). Catalysed by nicotinate-nucleotide adenylyltransferase: NMV_2227.
* Nicotinamide D-ribonucleotide <=> Nicotinate D-ribonucleotide. Nicotinamide D-ribonucleotide + H2O <=> Nicotinate D-ribonucleotide + Ammonia (R02322, EC 3.5.1.42). Catalysed by nicotinamide-nucleotide amidase: NMV_0041.
* Deoxyuridine <=> dUMP. dUMP + H2O <=> Deoxyuridine + Orthophosphate (R02102, EC 3.1.3.5). Catalysed by 5'/3'-nucleotidase: surE.
* (R)-S-Lactoylglutathione <=> Methylglyoxal. (R)-S-Lactoylglutathione <=> Glutathione + Methylglyoxal (R02530, EC 4.4.1.5). Catalysed by lactoylglutathione lyase: gloA (NMV_0377).
* beta-D-Fructose 6-phosphate <=> alpha-D-Glucose 6-phosphate. alpha-D-Glucose 6-phosphate <=> beta-D-Fructose 6-phosphate (R02740, EC 5.3.1.9). Catalysed by glucose-6-phosphate isomerase: pgi2, pgi1.
* 3-Oxoacyl-[acyl-carrier protein] <=> (3R)-3-Hydroxyacyl-[acyl-carrier protein]. (3R)-3-Hydroxyacyl-[acyl-carrier protein] + NADP+ <=> 3-Oxoacyl-[acyl-carrier protein] + NADPH + H+ (R02767, EC 1.1.1.100). Catalysed by 3-oxoacyl-[acyl-carrier protein] reductase: fabG.
* (3R)-3-Hydroxyacyl-[acyl-carrier protein] <=> trans-2,3-Dehydroacyl-[acyl-carrier protein]. (3R)-3-Hydroxyacyl-[acyl-carrier protein] <=> trans-2,3-Dehydroacyl-[acyl-carrier protein] + H2O (R10208, EC 4.2.1.59). Catalysed by 3-hydroxyacyl-[acyl-carrier-protein] dehydratase: fabZ.
* UDP-N-acetylmuramoyl-L-alanine <=> UDP-N-acetylmuramoyl-L-alanyl-D-glutamate. ATP + UDP-N-acetylmuramoyl-L-alanine + D-Glutamate <=> ADP + Orthophosphate + UDP-N-acetylmuramoyl-L-alanyl-D-glutamate (R02783, EC 6.3.2.9). Catalysed by UDP-N-acetylmuramoylalanine--D-glutamate ligase: murD (NMV_0462).
* UDP-N-acetylmuramoyl-L-alanyl-gamma-D-glutamyl-L-lysine <=> UDPMurNAc(oyl-L-Ala-D-gamma-Glu-L-Lys-D-Ala-D-Ala). ATP + UDP-N-acetylmuramoyl-L-alanyl-gamma-D-glutamyl-L-lysine + D-Alanyl-D-alanine <=> ADP + Orthophosphate + UDPMurNAc(oyl-L-Ala-D-gamma-Glu-L-Lys-D-Ala-D-Ala) (R04573, EC 6.3.2.10). Catalysed by UDP-N-acetylmuramoyl-tripeptide--D-alanyl-D-alanine ligase: murF.
* UDPMurNAc(oyl-L-Ala-D-gamma-Glu-L-Lys-D-Ala-D-Ala) <=> MurAc(oyl-L-Ala-D-gamma-Glu-L-Lys-D-Ala-D-Ala)-diphospho-undecaprenol. UDPMurNAc(oyl-L-Ala-D-gamma-Glu-L-Lys-D-Ala-D-Ala) + di-trans,poly-cis-Undecaprenyl phosphate <=> UMP + MurAc(oyl-L-Ala-D-gamma-Glu-L-Lys-D-Ala-D-Ala)-diphospho-undecaprenol (R05629, EC 2.7.8.13). Catalysed by phospho-N-acetylmuramoyl-pentapeptide-transferase: mraY.
* MurAc(oyl-L-Ala-D-gamma-Glu-L-Lys-D-Ala-D-Ala)-diphospho-undecaprenol <=> Undecaprenyl-diphospho-N-acetylmuramoyl-(N-acetylglucosamine)-L-alanyl-gamma-D-glutamyl-L-lysyl-D-alanyl-D-alanine. MurAc(oyl-L-Ala-D-gamma-Glu-L-Lys-D-Ala-D-Ala)-diphospho-undecaprenol + UDP-N-acetyl-alpha-D-glucosamine <=> Undecaprenyl-diphospho-N-acetylmuramoyl-(N-acetylglucosamine)-L-alanyl-gamma-D-glutamyl-L-lysyl-D-alanyl-D-alanine + UDP (R05662, EC 2.4.1.227). Catalysed by UDP-N-acetylglucosamine--N-acetylmuramyl-(pentapeptide) pyrophosphoryl-undecaprenol N-acetylglucosamine transferase: murG.
* XTP <=> Xanthosine 5'-phosphate. XTP + H2O <=> Xanthosine 5'-phosphate + Diphosphate (R02720, EC 3.6.1.66). Catalysed by XTP/dITP diphosphohydrolase: NMV_1770.
* Pantetheine <=> Pantetheine 4'-phosphate. ATP + Pantetheine <=> ADP + Pantetheine 4'-phosphate (R02971, EC 2.7.1.33). Catalysed by biotin---[acetyl-CoA-carboxylase] ligase / type III pantothenate kinase: NMV_2277.
* UDP-N-acetylmuramoyl-L-alanine <=> UDP-N-acetylmuramate. ATP + UDP-N-acetylmuramate + L-Alanine <=> ADP + Orthophosphate + UDP-N-acetylmuramoyl-L-alanine (R03193, EC 6.3.2.8). Catalysed by UDP-N-acetylmuramate--alanine ligase: murC (NMV_0465).
* O-Acetyl-L-homoserine <=> L-Cystathionine. O-Acetyl-L-homoserine + L-Cysteine <=> L-Cystathionine + Acetate (R03217, EC 2.5.1.48). Catalysed by cystathionine gamma-synthase: metC.
* 3-Hydroxyphenylacetate <=> 3,4-Dihydroxyphenylacetate. 3-Hydroxyphenylacetate + Oxygen + NADH + H+ <=> 3,4-Dihydroxyphenylacetate + NAD+ + H2O (R03299, EC 1.14.14.9). Catalysed by flavin reductase (NADH): NMV_2032.
* 3'-AMP <=> Adenosine. 3'-AMP + H2O <=> Adenosine + Orthophosphate (R01562, EC 3.1.3.6). Catalysed by 5'/3'-nucleotidase: surE.
* 3'-UMP <=> Uridine. 3'-UMP + H2O <=> Uridine + Orthophosphate (R01877, EC 3.1.3.6). Catalysed by 5'/3'-nucleotidase: surE.
* Carbamate <=> Carbamoyl phosphate. ATP + Carbamate <=> ADP + Carbamoyl phosphate (R01395, EC 6.3.5.5). Catalysed by carbamoyl-phosphate synthase large subunit: carB; carbamoyl-phosphate synthase small subunit: carA.
* Linoleate <=> Phosphatidylcholine. Phosphatidylcholine + H2O <=> 1-Acyl-sn-glycero-3-phosphocholine + Linoleate (R07064, EC 3.1.1.4). Catalysed by phospholipase A1/A2: NMV_0510.
* Glutaminyl-tRNA <=> L-Glutamine. ATP + L-Glutamine + tRNA(Gln) <=> AMP + Diphosphate + Glutaminyl-tRNA (R03652, EC 6.1.1.18). Catalysed by glutaminyl-tRNA synthetase: glnS (NMV_0840).
* Glutaminyl-tRNA <=> L-Glutamyl-tRNA(Gln). Glutaminyl-tRNA + L-Glutamate + Orthophosphate + ADP <=> L-Glutamyl-tRNA(Gln) + L-Glutamine + ATP + H2O (R03905, EC 6.3.5.7). Catalysed by aspartyl-tRNA(Asn)/glutamyl-tRNA(Gln) amidotransferase subunit A: gatA (NMV_1042); aspartyl-tRNA(Asn)/glutamyl-tRNA(Gln) amidotransferase subunit B: gatB (NMV_1040); aspartyl-tRNA(Asn)/glutamyl-tRNA(Gln) amidotransferase subunit C: gatC (NMV_1043).
* 3'-CMP <=> Cytidine. 3'-CMP + H2O <=> Cytidine + Orthophosphate (R02370, EC 3.1.3.6). Catalysed by 5'/3'-nucleotidase: surE.
* L-Selenocysteine <=> L-Selenocystathionine. O-Phosphorylhomoserine + L-Selenocysteine <=> L-Selenocystathionine + Orthophosphate (R04944, EC 2.5.1.48). Catalysed by cystathionine gamma-synthase: metC.
* Selenohomocysteine <=> L-Selenomethionine. Selenohomocysteine + 5-Methyltetrahydropteroyltri-L-glutamate <=> L-Selenomethionine + Tetrahydropteroyltri-L-glutamate (R09365, EC 2.1.1.14). Catalysed by 5-methyltetrahydropteroyltriglutamate--homocysteine methyltransferase: metE.
* L-Selenomethionine <=> Selenomethionyl-tRNA(Met). ATP + L-Selenomethionine + tRNA(Met) <=> AMP + Diphosphate + Selenomethionyl-tRNA(Met) (R04773, EC 6.1.1.10). Catalysed by methionyl-tRNA synthetase: metG (NMV_0029).
* L-Selenocysteine <=> L-Selenocystathionine. O-Succinyl-L-homoserine + L-Selenocysteine <=> L-Selenocystathionine + Succinate (R04946, EC 2.5.1.48). Catalysed by cystathionine gamma-synthase: metC.
* Guanosine 3'-phosphate <=> Guanosine. Guanosine 3'-phosphate + H2O <=> Guanosine + Orthophosphate (R02148, EC 3.1.3.6). Catalysed by 5'/3'-nucleotidase: surE.
* trans-3-Chloroallyl aldehyde <=> trans-3-Chloro-2-propene-1-ol. trans-3-Chloro-2-propene-1-ol + NAD+ <=> trans-3-Chloroallyl aldehyde + NADH + H+ (R05233, EC 1.1.1.1). Catalysed by S-(hydroxymethyl)glutathione dehydrogenase / alcohol dehydrogenase: NMV_1092; alcohol dehydrogenase, propanol-preferring: NMV_1879.
* cis-3-Chloroallyl aldehyde <=> cis-3-Chloro-2-propene-1-ol. cis-3-Chloro-2-propene-1-ol + NAD+ <=> cis-3-Chloroallyl aldehyde + NADH + H+ (R05234, EC 1.1.1.1). Catalysed by S-(hydroxymethyl)glutathione dehydrogenase / alcohol dehydrogenase: NMV_1092; alcohol dehydrogenase, propanol-preferring: NMV_1879.
* 1-(1-Alkenyl)-sn-glycero-3-phosphoethanolamine <=> O-1-Alk-1-enyl-2-acyl-sn-glycero-3-phosphoethanolamine. O-1-Alk-1-enyl-2-acyl-sn-glycero-3-phosphoethanolamine + H2O <=> 1-(1-Alkenyl)-sn-glycero-3-phosphoethanolamine + Carboxylate (R07379, EC 3.1.1.4). Catalysed by phospholipase A1/A2: NMV_0510.
* FADH2 <=> FAD. FADH2 + NAD+ <=> FAD + NADH + H+ (R09748, EC 1.5.1.36). Catalysed by flavin reductase (NADH): NMV_2032.
* Reduced riboflavin <=> Riboflavin. Reduced riboflavin + NAD+ <=> Riboflavin + NADH + H+ (R09750, EC 1.5.1.36). Catalysed by flavin reductase (NADH): NMV_2032.
* L-Allothreonine <=> L-2-Amino-3-oxobutanoic acid. L-Allothreonine + NADP+ <=> L-2-Amino-3-oxobutanoic acid + NADPH + H+ (R10851, EC 1.1.1.381). Catalysed by 3-hydroxy acid dehydrogenase / malonic semialdehyde reductase: NMV_1472.
* (S)-2-Aminobutanoate <=> 2-Oxobutanoate. (S)-2-Aminobutanoate + 2-Oxoglutarate <=> 2-Oxobutanoate + L-Glutamate (R10991, EC 2.6.1.42). Catalysed by branched-chain amino acid aminotransferase: NMV_0373.
* (S)-2-Aminobutanoate <=> gamma-L-Glutamyl-L-2-aminobutyrate. ATP + L-Glutamate + (S)-2-Aminobutanoate <=> ADP + Orthophosphate + gamma-L-Glutamyl-L-2-aminobutyrate (R10993, EC 6.3.2.2). Catalysed by glutamate---cysteine ligase: NMV_1152.
* gamma-L-Glutamyl-L-2-aminobutyrate <=> Ophthalmate. ATP + gamma-L-Glutamyl-L-2-aminobutyrate + Glycine <=> ADP + Orthophosphate + Ophthalmate (R10994, EC 6.3.2.3). Catalysed by glutathione synthase: gshB.
* H. pylori KDO2-lipid IVA <=> Stearoyl-KDO2-lipid IVA. Octadecanoyl-[acyl-carrier protein] + H. pylori KDO2-lipid IVA <=> Stearoyl-KDO2-lipid IVA + Acyl-carrier protein (R12193, EC 2.3.1.-). Catalysed by Kdo2-lipid IVA lauroyltransferase/acyltransferase: NMV_0976, NMV_1961.
* Acyl-[acyl-carrier protein] <=> Acyl phosphate. Acyl-[acyl-carrier protein] + Orthophosphate <=> Acyl phosphate + Acyl-carrier protein (R12240, EC 2.3.1.274). Catalysed by phosphate acyltransferase: plsX (NMV_2100).
* Acyl-[acyl-carrier protein] + Malonyl-[acyl-carrier protein] <=> 3-Oxoacyl-[acyl-carrier protein] + CO2 + Acyl-carrier protein (R02768, EC 2.3.1.179). Catalysed by 3-oxoacyl-[acyl-carrier-protein] synthase II: fabF1, fabF2.

[Other genes on the map]
* ccoN (NMV_0642): cytochrome c oxidase polypeptide I [K00404; EC 7.1.1.9]
* ccoO (NMV_0643): cytochrome c oxidase polypeptide II [K00405]
* ccoP (NMV_0645): cytochrome c oxidase polypeptide III [K00406]
* ccoQ (NMV_0644): cytochrome c oxidase polypeptide IV [K00407]
* petA (NMV_2256): ubiquinol-cytochrome c reductase iron-sulfur subunit (Rieske iron-sulfur protein; RISP) [K00411; EC 7.1.1.8]
* petB (NMV_2255): cytochrome b [K00412]
* petC (NMV_2254): cytochrome c1 [K00413]
* atpB (NMV_2130): ATP synthase A chain (ATPase protein 6) [K02108]
* NMV_1394: hypothetical protein [K02109]
* atpF (NMV_2128): ATP synthase B chain [K02109]
* atpE (NMV_2129): ATP synthase C chain (lipid-binding protein; dicyclohexylcarbodiimide-binding protein) [K02110]
* atpA (NMV_2126): ATP synthase alpha chain [K02111; EC 7.1.2.2, 7.2.2.1]
* atpD (NMV_2124): ATP synthase beta chain [K02112; EC 7.1.2.2, 7.2.2.1]
* atpH (NMV_2127): ATP synthase delta chain [K02113]
* atpC (NMV_2123): ATP synthase epsilon chain (ATP synthase F1 sector epsilon subunit) [K02114]
* atpG (NMV_2125): ATP synthase gamma chain [K02115]
* rfaC (NMV_2370): lipooligosaccharide alpha-1,5 heptosyltransferase I [K02841; EC 2.4.99.23]
* rfaF (NMV_0862): ADP-heptose:LPS heptosyltransferase II [K02843; EC 2.4.99.24]
* penA (NMV_0455): penicillin-binding protein 2 (PBP-2) [K03587; EC 3.4.16.4]
* mtgA (NMV_0396): monofunctional biosynthetic peptidoglycan transglycosylase (monofunctional TGase) [K03814; EC 2.4.99.28]
* ponA (NMV_1967): penicillin-binding protein 1A (PBP-1a; PBP1a) [includes: penicillin-insensitive transglycosylase (peptidoglycan TGase) and penicillin-sensitive transpeptidase (DD-transpeptidase)] [K05366; EC 2.4.99.28, 3.4.16.4]
* dacC (NMV_1523): D-alanyl-D-alanine carboxypeptidase (DD-peptidase; DD-carboxypeptidase; CPase; PBP5) [K07258; EC 3.4.16.4]
* dacB (NMV_1942): D-alanyl-D-alanine carboxypeptidase (DD-peptidase; DD-carboxypeptidase) [K07259; EC 3.4.16.4, 3.4.21.-]

[Modules complete in this genome]
* Valine/isoleucine biosynthesis, pyruvate => valine / 2-oxobutanoate => isoleucine (M00019)
* Cysteine biosynthesis, serine => cysteine (M00021)
* Shikimate pathway, phosphoenolpyruvate + erythrose-4P => chorismate (M00022)
* Tryptophan biosynthesis, chorismate => tryptophan (M00023)
* Phenylalanine biosynthesis, chorismate => phenylpyruvate => phenylalanine (M00024)
* Tyrosine biosynthesis, chorismate => HPP => tyrosine (M00025)
* Tetrahydrofolate biosynthesis, GTP => THF (M00126)
* Histidine biosynthesis, PRPP => histidine (M00026)
* Ornithine biosynthesis, glutamate => ornithine (M00028)
* De novo purine biosynthesis, PRPP + glutamine => IMP (M00048)
* Adenine ribonucleotide biosynthesis, IMP => ADP,ATP (M00049)
* Guanine ribonucleotide biosynthesis, IMP => GDP,GTP (M00050)
* De novo pyrimidine biosynthesis, glutamine (+ PRPP) => UMP (M00051)
* Pyrimidine ribonucleotide biosynthesis, UMP => UDP/UTP,CDP/CTP (M00052)
* Cytochrome c oxidase, cbb3-type (M00156)
* Deoxyribonucleotide biosynthesis, ADP/GDP/CDP/UDP => dATP/dGTP/dCTP/dUTP (M00053)
* beta-Oxidation, acyl-CoA synthesis (M00086)
* CMP-KDO biosynthesis, ribulose-5P => CMP-KDO (M00063)
* ADP-LDmanHep biosynthesis, sedoheptulose-7P => ADP-LDmanHep (M00064)
* C1-unit interconversion, prokaryotes (M00140)
* NADH:quinone oxidoreductase, prokaryotes (M00144)
* Succinate dehydrogenase, prokaryotes (M00149)
* Citrate cycle, first carbon oxidation, oxaloacetate => 2-oxoglutarate (M00010)
* Citrate cycle, second carbon oxidation, 2-oxoglutarate => oxaloacetate (M00011)
* Glycolysis, core module involving three-carbon compounds (M00002)
* Pentose phosphate pathway (Pentose phosphate cycle) (M00004)
* PRPP biosynthesis, ribose-5P => PRPP (M00005)
* Pentose phosphate pathway, oxidative phase, glucose-6P => ribulose-5P (M00006)
* NAD biosynthesis, aspartate => quinolinate => NAD (M00115)
* Glutathione biosynthesis, glutamate => glutathione (M00118)
* Pentose phosphate pathway, non-oxidative phase, fructose-6P => ribose-5P (M00007)
* Entner-Doudoroff pathway, glucose-6P => glyceraldehyde-3P + pyruvate (M00008)
* Citrate cycle (TCA cycle, Krebs cycle) (M00009)
* Proline biosynthesis, glutamate => proline (M00015)
* Lysine biosynthesis, succinyl-DAP pathway, aspartate => lysine (M00016)
* Threonine biosynthesis, aspartate => homoserine => threonine (M00018)
* Coenzyme A biosynthesis, pantothenate => CoA (M00120)
* Heme biosynthesis, plants and bacteria, glutamate => heme (M00121)
* Biotin biosynthesis, pimeloyl-ACP/CoA => biotin (M00123)
* Cytochrome bc1 complex respiratory unit (M00151)
* UDP-Glc biosynthesis, Glc => UDP-Glc (M00549)
* Glycine cleavage system (M00621)
* Isoleucine biosynthesis, threonine => 2-oxobutanoate => isoleucine (M00570)
* Pimeloyl-ACP biosynthesis, BioC-BioH pathway, malonyl-ACP => pimeloyl-ACP (M00572)
* F-type ATPase, prokaryotes and chloroplasts (M00157)
* Phosphate acetyltransferase-acetate kinase pathway, acetyl-CoA => acetate (M00579)
* Leucine biosynthesis, 2-oxoisovalerate => 2-oxoisocaproate (M00432)
* Fatty acid biosynthesis, initiation (M00082)
* Fatty acid biosynthesis, elongation (M00083)
* Pyruvate oxidation, pyruvate => acetyl-CoA (M00307)
* Phosphatidylethanolamine (PE) biosynthesis, PA => PS => PE (M00093)
* Arginine biosynthesis, ornithine => arginine (M00844)
* Siroheme biosynthesis, glutamyl-tRNA => siroheme (M00846)
* dTDP-L-Rha biosynthesis, Glc-1P => dTDP-L-Rha (M00793)
* Lipoic acid biosynthesis, plants and bacteria, octanoyl-ACP => dihydrolipoyl-E2/H (M00881)
* Pyrimidine deoxyribonucleotide biosynthesis, UDP => dTTP (M00938)
* CMP-Neu5Ac biosynthesis, bacteria, UDP-GlcNAc => CMP-Neu5Ac (M00922)
* Proline degradation, proline => glutamate (M00970)
* UDP-GlcNAc biosynthesis, prokaryotes, Fru-6P => UDP-GlcNAc (M00909)
* UDP-MurNAc biosynthesis, Fru-6P => UDP-MurNAc (M00995)
* PreQ1 biosynthesis, GTP => 7-Aminomethyl-7-deazaguanine (M00988)
* UDP-MurNAc biosynthesis, anhMurNAc => UDP-MurNAc (M00996)
* Methylcitrate cycle (M00982)

[Related pathways]
* Glycolysis / Gluconeogenesis; Citrate cycle (TCA cycle); Pentose phosphate pathway; Pentose and glucuronate interconversions; Fructose and mannose metabolism; Galactose metabolism; Fatty acid biosynthesis; Fatty acid degradation; Mycolic acid biosynthesis; Ubiquinone and other terpenoid-quinone biosynthesis; Oxidative phosphorylation; Arginine biosynthesis; Purine metabolism; Pyrimidine metabolism; Alanine, aspartate and glutamate metabolism; Glycine, serine and threonine metabolism; Monobactam biosynthesis; Cysteine and methionine metabolism; Valine, leucine and isoleucine degradation; Valine, leucine and isoleucine biosynthesis; Lysine biosynthesis; Lysine degradation; Arginine and proline metabolism; Carbapenem biosynthesis; Histidine metabolism; Tyrosine metabolism; Phenylalanine metabolism; Benzoate degradation; Tryptophan metabolism; Phenylalanine, tyrosine and tryptophan biosynthesis; Novobiocin biosynthesis; beta-Alanine metabolism; Taurine and hypotaurine metabolism; Selenocompound metabolism; Cyanoamino acid metabolism; D-Amino acid metabolism; Glutathione metabolism; Starch and sucrose metabolism; Amino sugar and nucleotide sugar metabolism; Streptomycin biosynthesis; Polyketide sugar unit biosynthesis; Acarbose and validamycin biosynthesis; Lipopolysaccharide biosynthesis; Biosynthesis of various nucleotide sugars; Exopolysaccharide biosynthesis; Peptidoglycan biosynthesis; Teichoic acid biosynthesis; Glycerolipid metabolism; Inositol phosphate metabolism; Glycerophospholipid metabolism; Ether lipid metabolism; alpha-Linolenic acid metabolism; Pyruvate metabolism; Chloroalkane and chloroalkene degradation; Naphthalene degradation; Glyoxylate and dicarboxylate metabolism; Propanoate metabolism; Butanoate metabolism; C5-Branched dibasic acid metabolism; One carbon pool by folate; Methane metabolism; Carbon fixation by Calvin cycle; Other carbon fixation pathways; Thiamine metabolism; Riboflavin metabolism; Vitamin B6 metabolism; Nicotinate and nicotinamide metabolism; Pantothenate and CoA biosynthesis; Biotin metabolism; Lipoic acid metabolism; Folate biosynthesis; Porphyrin metabolism; Terpenoid backbone biosynthesis; Carotenoid biosynthesis; Nitrogen metabolism; Sulfur metabolism; Biosynthesis of various plant secondary metabolites; Biosynthesis of unsaturated fatty acids
